Aromatic Compound degradation in an organism or community that the file does not name
Subsystem of NT5020 (franciscozorrilla/melanie_screen_GEMs), a genome-scale metabolic model of an organism or community that the file does not name. It holds 4 reactions.
The model file names no subsystems; reactions are grouped by the subsystem or pathway that their identifiers have in BiGG, VMH, KEGG or MetaCyc, so a group may be only a fragment of its pathway.

1. Benzyl alcohol dehydrogenase, EC 1.1.1.90
   NAD+ + Benzyl alcohol ⇌ H+ + NADH + Benzaldehyde  (cytosol)

2. Benzaldehyde dehydrogenase, EC 1.2.1.29
   H2O + NAD+ + Benzaldehyde → 2 H+ + NADH + Benzoate  (cytosol)

3. P-cresol methylhydroxylase (membrane bound, enzyme)
   H2O + P-Cresol + 2 Periplasmic cytochromes c type oxidized → 2 H+ + 4-Hydroxy-benzyl alcohol + 2 Periplasmic cytochromes c type - reduced  (periplasm)

4. P-cresol methylhydroxylase / 4-hydroxybenzyl alcohol dehydrogenase(membrane bound, enzyme)
   Menaquinone 8 [cytosol] + 4-Hydroxy-benzyl alcohol [periplasm] → Menaquinol 8 [cytosol] + 4-Hydroxybenzaldehyde [periplasm]